Lysine metabolism in Blautia luti DSM 14534
Subsystem of AGORA2 Blautia luti DSM 14534, a genome-scale metabolic model of Blautia luti DSM 14534, version 2.01. It holds 6 reactions and 8 genes.

- LL-2,6-Diaminoheptanedioate + 2-Oxoglutarate ⇌ L-glutamate + H2O + H+ + 2,3,4,5-Tetrahydrodipicolinate in the cytosol. L,L-diaminopimelate aminotransferase (EC 2.6.1.83), encoded by Blautia_luti_DSM_14534.RAST.CDS.1624.
- 2-Oxoglutarate + N-Succinyl-LL-2,6-diaminoheptanedioate ⇌ L-glutamate + N-Succinyl-2-L-amino-6-oxoheptanedioate in the cytosol. succinyldiaminopimelate transaminase (EC 2.6.1.17), encoded by Blautia_luti_DSM_14534.RAST.CDS.3195.
- LL-2,6-Diaminoheptanedioate ⇌ meso-2,6-Diaminoheptanedioate in the cytosol. diaminopimelate epimerase (EC 5.1.1.7), encoded by Blautia_luti_DSM_14534.RAST.CDS.1376 or Blautia_luti_DSM_14534.RAST.CDS.1288.
- meso-2,6-Diaminoheptanedioate + H+ → CO2 + L-lysine in the cytosol. diaminopimelate decarboxylase (EC 4.1.1.20), encoded by Blautia_luti_DSM_14534.RAST.CDS.2503 or Blautia_luti_DSM_14534.RAST.CDS.826.
- H+ + L-lysine → 1,5-Diaminopentane + CO2 in the cytosol. lysine decarboxylase (EC 4.1.1.18), encoded by Blautia_luti_DSM_14534.RAST.CDS.2649 or Blautia_luti_DSM_14534.RAST.CDS.1831.
- L-2-Amino-6-oxopimelate → H2O + H+ + 2,3,4,5-Tetrahydrodipicolinate in the cytosol. L-2-Amino-6-oxopimelate conversion to 2,3,4,5-Tetrahydrodipicolinate (spontaneous), no gene assigned.

Genes: Blautia_luti_DSM_14534.RAST.CDS.1624, Blautia_luti_DSM_14534.RAST.CDS.2503, Blautia_luti_DSM_14534.RAST.CDS.826, Blautia_luti_DSM_14534.RAST.CDS.1376, Blautia_luti_DSM_14534.RAST.CDS.1288, Blautia_luti_DSM_14534.RAST.CDS.2649, Blautia_luti_DSM_14534.RAST.CDS.1831, Blautia_luti_DSM_14534.RAST.CDS.3195